AGORA2 Pseudomonas aeruginosa CI27: Heme synthesis
Organism: Pseudomonas aeruginosa CI27
9 reactions and 12 genes.
Reactions are grouped by the subsystem they have in other AGORA2 strains.

reaction | equation | compartment | EC | gene rule | PMID
Ferrochelatase, Cytosol | Fe2+ + Protoporphyrin → 2 proton + Protoheme | cytoplasm | - | PACI27_RS26590 | -
Heme O synthase | Farnesyl diphosphate + Water + Protoheme → Heme O + Diphosphate | cytoplasm | 2.5.1.- | PACI27_RS19770 or PACI27_RS00395 | -
glutamate-1-semialdehyde aminotransferase | L-Glutamate 1-semialdehyde ⇌ 5-Amino-4-oxopentanoate | cytoplasm | 5.4.3.8 | PACI27_RS05180 | -
Porphobilinogen Synthase | 2 5-Amino-4-oxopentanoate → 2 Water + proton + Porphobilinogen | cytoplasm | 4.2.1.24 | PACI27_RS29640 | -
Hydroxymethylbilane Synthase | Water + 4 Porphobilinogen → Hydroxymethylbilane + 4 Ammonium | cytoplasm | 2.5.1.61, 4.3.1.8 | PACI27_RS29730 | -
Uroporphyrinogen-Iii Synthase | Hydroxymethylbilane → Water + Uroporphyrinogen III | cytoplasm | 4.2.1.75 | PACI27_RS29725 or WP_003134275.1 or WP_003140919.1 or PACI27_RS23025 | -
Uroporphyrinogen Decarboxylase (Uroporphyrinogen Iii) | 4 proton + Uroporphyrinogen III → 4 Carbon dioxide + Coproporphyrinogen III | cytoplasm | 4.1.1.37 | PACI27_RS28570 | -
Coproporphyrinogen Oxidase (O2 Required) | Coproporphyrinogen III + 2 proton + O2 → 2 Carbon dioxide + 2 Water + Protoporphyrinogen IX | cytoplasm | 1.3.3.3 | PACI27_RS31435 | -
uroporphyrinogen decarboxylase (uroporphyrinogen I) | UroporphyrinogenI + 4 proton → 4 Carbon dioxide + Coproporphyrinogen I | cytoplasm | 4.1.1.37 | PACI27_RS28570 | -